Transport in Firmicutes bacterium CAG:194 (metagenomic species pangenome msp_0168)
Subsystem of Gut microbiome atlas model msp_0168, a genome-scale metabolic model of Firmicutes bacterium CAG:194 (metagenomic species pangenome msp_0168). It holds 168 reactions.
The model file names no subsystems; reactions are grouped by the subsystem or pathway that their identifiers have in BiGG, VMH, KEGG or MetaCyc, so a group may be only a fragment of its pathway.

1. t_Cl
   Cl- [boundary] ⇌ Cl- [cytosol]

2. t_Sulfate
   Sulfate [boundary] ⇌ Sulfate [cytosol]

3. t_Cu2+
   Cu2+ [boundary] ⇌ Cu2+ [cytosol]

4. t_Mg
   Mg [boundary] ⇌ Mg [cytosol]

5. t_Ca2+
   Ca2+ [boundary] ⇌ Ca2+ [cytosol]

6. t_NH3
   NH3 [boundary] ⇌ NH3 [cytosol]

7. t_H2O
   H2O [boundary] ⇌ H2O [cytosol]

8. t_Biomass
   Biomass [boundary] ⇌ Biomass [cytosol]

9. t_Butyrate
   Butyrate [boundary] ⇌ Butyrate [cytosol]

10. t_D-Lactate
   D-Lactate [boundary] ⇌ D-Lactate [cytosol]

11. t_Ethanol
   Ethanol [boundary] ⇌ Ethanol [cytosol]

12. t_Formate
   Formate [boundary] ⇌ Formate [cytosol]

13. t_H2
   H2 [boundary] ⇌ H2 [cytosol]

14. t_Nitrite
   Nitrite [boundary] ⇌ Nitrite [cytosol]

15. t_Phosphate
   Phosphate [boundary] ⇌ Phosphate [cytosol]

16. t_Propionate
   Propionate [boundary] ⇌ Propionate [cytosol]

17. t_O2
   O2 [boundary] ⇌ O2 [cytosol]

18. t_D-Glucose
   D-Glucose [boundary] ⇌ D-Glucose [cytosol]

19. t_CO2
   CO2 [boundary] ⇌ CO2 [cytosol]

20. t_Acetate
   Acetate [boundary] ⇌ Acetate [cytosol]

21. t_Succinate
   Succinate [boundary] ⇌ Succinate [cytosol]

22. t_H2S
   H2S [boundary] ⇌ H2S [cytosol]

23. t_Fe2
   Fe2+ [boundary] ⇌ Fe2+ [cytosol]

24. t_fe3
   fe3 [boundary] ⇌ fe3 [cytosol]

25. t_Acetaldehyde
   Acetaldehyde [boundary] ⇌ Acetaldehyde [cytosol]

26. t_Adenosine
   Adenosine [boundary] ⇌ Adenosine [cytosol]

27. t_Allantoin
   Allantoin [boundary] ⇌ Allantoin [cytosol]

28. t_AMP
   AMP [boundary] ⇌ AMP [cytosol]

29. t_Amylotriose
   Amylotriose [boundary] ⇌ Amylotriose [cytosol]

30. t_BIOT
   BIOT [boundary] ⇌ BIOT [cytosol]

31. t_Choline
   Choline [boundary] ⇌ Choline [cytosol]

32. t_Cytidine
   Cytidine [boundary] ⇌ Cytidine [cytosol]

33. t_Cytosine
   Cytosine [boundary] ⇌ Cytosine [cytosol]

34. t_DAlanine
   D-Alanine [boundary] ⇌ D-Alanine [cytosol]

35. t_Deoxyadenosine
   Deoxyadenosine [boundary] ⇌ Deoxyadenosine [cytosol]

36. t_Deoxycytidine
   Deoxycytidine [boundary] ⇌ Deoxycytidine [cytosol]

37. t_Deoxyguanosine
   Deoxyguanosine [boundary] ⇌ Deoxyguanosine [cytosol]

38. t_Deoxyinosine
   Deoxyinosine [boundary] ⇌ Deoxyinosine [cytosol]

39. t_Deoxyuridine
   Deoxyuridine [boundary] ⇌ Deoxyuridine [cytosol]

40. t_DRibose
   D-Ribose [boundary] ⇌ D-Ribose [cytosol]

41. t_DSerine
   D-Serine [boundary] ⇌ D-Serine [cytosol]

42. t_GLUM
   GLUM [boundary] ⇌ GLUM [cytosol]

43. t_Glycerol
   Glycerol [boundary] ⇌ Glycerol [cytosol]

44. t_GSH
   GSH [boundary] ⇌ GSH [cytosol]

45. t_Guanine
   Guanine [boundary] ⇌ Guanine [cytosol]

46. t_H2S2O3
   H2S2O3 [boundary] ⇌ H2S2O3 [cytosol]

47. t_Heme
   Heme [boundary] ⇌ Heme [cytosol]

48. t_Homocysteine
   Homocysteine [boundary] ⇌ Homocysteine [cytosol]

49. t_HYXN
   HYXN [boundary] ⇌ HYXN [cytosol]

50. t_Inosine
   Inosine [boundary] ⇌ Inosine [cytosol]

51. t_LACT
   LACT [boundary] ⇌ LACT [cytosol]

52. t_LAlanine
   L-Alanine [boundary] ⇌ L-Alanine [cytosol]

53. t_LArabinose
   L-Arabinose [boundary] ⇌ L-Arabinose [cytosol]

54. t_LArginine
   L-Arginine [boundary] ⇌ L-Arginine [cytosol]

55. t_LAsparagine
   L-Asparagine [boundary] ⇌ L-Asparagine [cytosol]

56. t_LAspartate
   L-Aspartate [boundary] ⇌ L-Aspartate [cytosol]

57. t_LCysteine
   L-Cysteine [boundary] ⇌ L-Cysteine [cytosol]

58. t_LGlutamate
   L-Glutamate [boundary] ⇌ L-Glutamate [cytosol]

59. t_LGlutamine
   L-Glutamine [boundary] ⇌ L-Glutamine [cytosol]

60. t_LHistidine
   L-Histidine [boundary] ⇌ L-Histidine [cytosol]

61. t_LInositol
   L-Inositol [boundary] ⇌ L-Inositol [cytosol]

62. t_LIsoleucine
   L-Isoleucine [boundary] ⇌ L-Isoleucine [cytosol]

63. t_LLeucine
   L-Leucine [boundary] ⇌ L-Leucine [cytosol]

64. t_LLysine
   L-Lysine [boundary] ⇌ L-Lysine [cytosol]

65. t_LMethionine
   L-Methionine [boundary] ⇌ L-Methionine [cytosol]

66. t_LPhenylalanine
   L-Phenylalanine [boundary] ⇌ L-Phenylalanine [cytosol]

67. t_LThreonine
   L-Threonine [boundary] ⇌ L-Threonine [cytosol]

68. t_LTryptophan
   L-Tryptophan [boundary] ⇌ L-Tryptophan [cytosol]

69. t_LTyrosine
   L-Tyrosine [boundary] ⇌ L-Tyrosine [cytosol]

70. t_LValine
   L-Valine [boundary] ⇌ L-Valine [cytosol]

71. t_Maltose
   Maltose [boundary] ⇌ Maltose [cytosol]

72. t_Niacin
   Niacin [boundary] ⇌ Niacin [cytosol]

73. t_Ornithine
   Ornithine [boundary] ⇌ Ornithine [cytosol]

74. t_PPi
   PPi [boundary] ⇌ PPi [cytosol]

75. t_Pyridoxol
   Pyridoxol [boundary] ⇌ Pyridoxol [cytosol]

76. t_XAN
   XAN [boundary] ⇌ XAN [cytosol]

77. t_(R)3Hydroxybutanoate
   (R)-3-Hydroxybutanoate [boundary] ⇌ (R)-3-Hydroxybutanoate [cytosol]

78. t_1,3Propanediol
   1,3-Propanediol [boundary] ⇌ 1,3-Propanediol [cytosol]

79. t_5Deoxyadenosine
   5'-Deoxyadenosine [boundary] ⇌ 5'-Deoxyadenosine [cytosol]

80. t_Acetoacetate
   Acetoacetate [boundary] ⇌ Acetoacetate [cytosol]

81. t_Calomide
   Calomide [boundary] ⇌ Calomide [cytosol]

82. t_Cbl
   Cbl [boundary] ⇌ Cbl [cytosol]

83. t_Citrate
   Citrate [boundary] ⇌ Citrate [cytosol]

84. t_CysGly
   Cys-Gly [boundary] ⇌ Cys-Gly [cytosol]

85. t_Dulcose
   Dulcose [boundary] ⇌ Dulcose [cytosol]

86. t_Glycine
   Glycine [boundary] ⇌ Glycine [cytosol]

87. t_Glycolaldehyde
   Glycolaldehyde [boundary] ⇌ Glycolaldehyde [cytosol]

88. t_LProline
   L-Proline [boundary] ⇌ L-Proline [cytosol]

89. t_Maltohexaose
   Maltohexaose [boundary] ⇌ Maltohexaose [cytosol]

90. t_Methanol
   Methanol [boundary] ⇌ Methanol [cytosol]

91. t_NAcetylDglucosamine
   N-Acetyl-D-glucosamine [boundary] ⇌ N-Acetyl-D-glucosamine [cytosol]

92. t_PM
   PM [boundary] ⇌ PM [cytosol]

93. t_Putrescine
   Putrescine [boundary] ⇌ Putrescine [cytosol]

94. t_Pyridoxal
   Pyridoxal [boundary] ⇌ Pyridoxal [cytosol]

95. t_Riboflavin
   Riboflavin [boundary] ⇌ Riboflavin [cytosol]

96. t_Salicin
   Salicin [boundary] ⇌ Salicin [cytosol]

97. t_Sorbitol
   Sorbitol [boundary] ⇌ Sorbitol [cytosol]

98. t_Spermidine
   Spermidine [boundary] ⇌ Spermidine [cytosol]

99. t_Sucrose
   Sucrose [boundary] ⇌ Sucrose [cytosol]

100. t_Taurine
   Taurine [boundary] ⇌ Taurine [cytosol]

101. t_Thiamin
   Thiamin [boundary] ⇌ Thiamin [cytosol]

102. t_Thymidine
   Thymidine [boundary] ⇌ Thymidine [cytosol]

103. t_Thyminose
   Thyminose [boundary] ⇌ Thyminose [cytosol]

104. t_TRHL
   TRHL [boundary] ⇌ TRHL [cytosol]

105. t_Uracil
   Uracil [boundary] ⇌ Uracil [cytosol]

106. t_Uridine
   Uridine [boundary] ⇌ Uridine [cytosol]

107. t_Ursin
   Ursin [boundary] ⇌ Ursin [cytosol]

108. t_Mn2+
   Mn2+ [boundary] ⇌ Mn2+ [cytosol]

109. t_Formaldehyde
   Formaldehyde [boundary] ⇌ Formaldehyde [cytosol]

110. t_Fumarate
   Fumarate [boundary] ⇌ Fumarate [cytosol]

111. t_Oxidized glutathione
   Oxidized glutathione [boundary] ⇌ Oxidized glutathione [cytosol]

112. t_Adenine
   Adenine [boundary] ⇌ Adenine [cytosol]

113. t_Nicotinamide
   Nicotinamide [boundary] ⇌ Nicotinamide [cytosol]

114. t_4-Hydroxybenzoate
   4-Hydroxybenzoate [boundary] ⇌ 4-Hydroxybenzoate [cytosol]

115. t_Co2+
   Co2+ [boundary] ⇌ Co2+ [cytosol]

116. t_D-Glutamate
   D-Glutamate [boundary] ⇌ D-Glutamate [cytosol]

117. t_Chorismate
   Chorismate [boundary] ⇌ Chorismate [cytosol]

118. t_Folate
   Folate [boundary] ⇌ Folate [cytosol]

119. t_N-Acetyl-D-mannosamine
   N-Acetyl-D-mannosamine [boundary] ⇌ N-Acetyl-D-mannosamine [cytosol]

120. t_Siroheme
   Siroheme [boundary] ⇌ Siroheme [cytosol]

121. t_Selenate
   Selenate [boundary] ⇌ Selenate [cytosol]

122. t_Menaquinone 7
   Menaquinone 7 [boundary] ⇌ Menaquinone 7 [cytosol]

123. NADH dehydrogenase (menaquinone-7 & 4 protons) (rxn13727), EC 1.6.5.3
   NADH [cytosol] + 5 H+ [cytosol] + Menaquinone 7 [cytosol] → NAD [cytosol] + mql7 [cytosol] + 4 H+ [extracellularC]

124. NADH dehydrogenase (Menaquinone 7 & 2 protons) (rxn12665)
   NADH [cytosol] + 3 H+ [cytosol] + Menaquinone 7 [cytosol] → NAD [cytosol] + mql7 [cytosol] + 2 H+ [extracellularC]

125. t_2-Demethylmenaquinone 8
   2-Demethylmenaquinone 8 [boundary] ⇌ 2-Demethylmenaquinone 8 [cytosol]

126. NADH dehydrogenase (demethylmenaquinone-8 & 3 protons) (periplasm) (rxn08974), EC 1.6.5.3
   NADH [cytosol] + 2-Demethylmenaquinone 8 [cytosol] + H+ [extracellularC] → NAD [cytosol] + 2-Demethylmenaquinol 8 [cytosol]

127. NADH dehydrogenase (demethylmenaquinone-8 & 2.8 protons) (rxn10124), EC 1.6.5.3
   NADH [cytosol] + 3.8 H+ [cytosol] + 2-Demethylmenaquinone 8 [cytosol] → NAD [cytosol] + 2-Demethylmenaquinol 8 [cytosol] + 2.8 H+ [extracellularC]

128. t_Menaquinone 8
   Menaquinone 8 [boundary] ⇌ Menaquinone 8 [cytosol]

129. NADH dehydrogenase (menaquinone-8 & 3 protons) (periplasm) (rxn08973), EC 1.6.5.3
   NADH [cytosol] + 4 H+ [cytosol] + Menaquinone 8 [cytosol] → NAD [cytosol] + Menaquinol 8 [cytosol] + 3 H+ [extracellularC]

130. NADH dehydrogenase (menaquinone-8 & 2 protons) (rxn10123), EC 1.6.5.3
   NADH [cytosol] + 3 H+ [cytosol] + Menaquinone 8 [cytosol] → NAD [cytosol] + Menaquinol 8 [cytosol] + 2 H+ [extracellularC]

131. t_Ubiquinone-8
   Ubiquinone-8 [boundary] ⇌ Ubiquinone-8 [cytosol]

132. t_2-Oxobutyrate
   2-Oxobutyrate [boundary] ⇌ 2-Oxobutyrate [cytosol]

133. t_3MOP
   3MOP [boundary] ⇌ 3MOP [cytosol]

134. t_ABEE
   ABEE [boundary] ⇌ ABEE [cytosol]

135. t_Neu5Ac
   Neu5Ac [boundary] ⇌ Neu5Ac [cytosol]

136. t_Glycerol-3-phosphate
   Glycerol-3-phosphate [boundary] ⇌ Glycerol-3-phosphate [cytosol]

137. t_H+
   H+ [boundary] ⇌ H+ [cytosol]

138. t_indol
   indol [boundary] ⇌ indol [cytosol]

139. t_Nicotinamide ribonucleotide
   Nicotinamide ribonucleotide [boundary] ⇌ Nicotinamide ribonucleotide [cytosol]

140. t_PAN
   PAN [boundary] ⇌ PAN [cytosol]

141. t_Pyridoxal phosphate
   Pyridoxal phosphate [boundary] ⇌ Pyridoxal phosphate [cytosol]

142. t_Zn2+
   Zn2+ [boundary] ⇌ Zn2+ [cytosol]

143. t_1,2-Diacyl-sn-glycerol dioctadecanoyl
   1,2-Diacyl-sn-glycerol dioctadecanoyl [boundary] ⇌ 1,2-Diacyl-sn-glycerol dioctadecanoyl [cytosol]

144. t_meso-2,6-Diaminopimelate
   meso-2,6-Diaminopimelate [boundary] ⇌ meso-2,6-Diaminopimelate [cytosol]

145. t_L-Serine
   L-Serine [boundary] ⇌ L-Serine [cytosol]

146. t_D-Fructose
   D-Fructose [boundary] ⇌ D-Fructose [cytosol]

147. t_D-Mannose
   D-Mannose [boundary] ⇌ D-Mannose [cytosol]

148. t_Cholesterol
   Cholesterol [boundary] ⇌ Cholesterol [cytosol]

149. t_Arachidonate
   Arachidonate [boundary] ⇌ Arachidonate [cytosol]

150. t_beta D-Galactose
   beta D-Galactose [boundary] ⇌ beta D-Galactose [cytosol]

151. t_L-Fucose
   L-Fucose [boundary] ⇌ L-Fucose [cytosol]

152. t_Arabinan
   Arabinan [boundary] ⇌ Arabinan [cytosol]

153. t_Starch
   Starch [boundary] ⇌ Starch [cytosol]

154. t_octanoate
   octanoate [boundary] ⇌ octanoate [cytosol]

155. t_Melibiose
   Melibiose [boundary] ⇌ Melibiose [cytosol]

156. t_Linolenate
   Linolenate [boundary] ⇌ Linolenate [cytosol]

157. t_Amylose
   Amylose [boundary] ⇌ Amylose [cytosol]

158. t_Linoleate
   Linoleate [boundary] ⇌ Linoleate [cytosol]

159. t_Raffinose_Melitose
   Melitose [boundary] ⇌ Melitose [cytosol]

160. t_Isovaleric_acid
   Isovaleric acid [boundary] ⇌ Isovaleric acid [cytosol]

161. t_H2O2
   H2O2 [boundary] ⇌ H2O2 [cytosol]

162. t_Nitric_oxide
   NO [boundary] ⇌ NO [cytosol]

163. NADH dehydrogenase (ubiquinone-8 & 3 protons) (periplasm) (rxn08972), EC 1.6.5.3
   NADH [cytosol] + 4 H+ [cytosol] + Ubiquinone-8 [cytosol] → NAD [cytosol] + Ubiquinol-8 [cytosol] + 3 H+ [extracellularC]

164. NADH:ubiquinone oxidoreductase (rxn06111), EC 1.6.5.3, 1.6.99.3
   QH2 [cytosol] → Q [cytosol] + 2 H+ [extracellularC]

165. NADH dehydrogenase (ubiquinone-8 & 4 protons) (rxn13726), EC 1.6.5.3
   NADH [cytosol] + 5 H+ [cytosol] + Ubiquinone-8 [cytosol] → NAD [cytosol] + Ubiquinol-8 [cytosol] + 4 H+ [extracellularC]

166. NADH dehydrogenase (methylmenaquinone-7 & 4 protons) (rxn13729), EC 1.6.5.3
   NADH [cytosol] + 5 H+ [cytosol] + methylmenaquinone 7 [cytosol] → NAD [cytosol] + methymenaquinol 7 [cytosol] + 4 H+ [extracellularC]

167. NADH dehydrogenase (ubiquinone-8 & 3.5 protons) (rxn10122), EC 1.6.5.3
   NADH [cytosol] + 4.5 H+ [cytosol] + Ubiquinone-8 [cytosol] → NAD [cytosol] + Ubiquinol-8 [cytosol] + 3.5 H+ [extracellularC]

168. t_Sulfite
   Sulfite [boundary] ⇌ Sulfite [cytosol]